Pentose phosphate pathway in Terrisporobacter glycolicus ATCC 14880 DSM 1288
Subsystem of EMBL GEMs Terrisporobacter glycolicus ATCC 14880 DSM 1288, a genome-scale metabolic model of Terrisporobacter glycolicus ATCC 14880 DSM 1288. It holds 8 reactions and 12 genes.
The model file names no subsystems; reactions are grouped by the subsystem or pathway that their identifiers have in BiGG, VMH, KEGG or MetaCyc, so a group may be only a fragment of its pathway.

1. Glucose 6 phosphate isomerase (G6PI), EC 5.3.1.9
   D-Glucose 6-phosphate <=> Beta D glucose 6 phosphate  (cytosol)
   Genes: WP_018591825.1

2. Ribose-5-phosphate isomerase (RPI), EC 5.3.1.6
   Alpha-D-Ribose 5-phosphate <=> D-Ribulose 5-phosphate  (cytosol)
   Genes: WP_018589382.1 or WP_018591935.1

3. Ribulose 5-phosphate 3-epimerase (RPE), EC 5.1.3.1
   D-Ribulose 5-phosphate <=> D-Xylulose 5-phosphate  (cytosol)
   Genes: WP_018589794.1

4. Transketolase (TKT1), EC 2.2.1.1
   Alpha-D-Ribose 5-phosphate + D-Xylulose 5-phosphate <=> Glyceraldehyde 3-phosphate + Sedoheptulose 7-phosphate  (cytosol)
   Genes: (WP_018590120.1 and WP_018591918.1) or (WP_018591918.1 and WP_018591919.1)

5. Transaldolase (TALA), EC 2.2.1.2
   Glyceraldehyde 3-phosphate + Sedoheptulose 7-phosphate <=> D-Erythrose 4-phosphate + D-Fructose 6-phosphate  (cytosol)
   Genes: WP_018590197.1 or WP_018590554.1 or WP_018592735.1

6. Sedoheptulose 1,7-bisphosphate D-glyceraldehyde-3-phosphate-lyase (FBA3), EC 4.1.2.13
   Sedoheptulose 1,7-bisphosphate <=> Dihydroxyacetone phosphate + D-Erythrose 4-phosphate  (cytosol)
   Genes: WP_018589106.1

7. Transketolase (TKT2), EC 2.2.1.1
   D-Erythrose 4-phosphate + D-Xylulose 5-phosphate <=> D-Fructose 6-phosphate + Glyceraldehyde 3-phosphate  (cytosol)
   Genes: (WP_018590120.1 and WP_018591918.1) or (WP_018591918.1 and WP_018591919.1)

8. Phosphofructokinase (s7p) (PFK_3), EC 2.7.1.11
   ATP + Sedoheptulose 7-phosphate => ADP + H+ + Sedoheptulose 1,7-bisphosphate  (cytosol)
   Genes: WP_018591870.1

Genes: WP_018589106.1, WP_018591825.1, WP_018591870.1, WP_018589794.1, WP_018589382.1, WP_018591935.1, WP_018590197.1, WP_018590554.1, WP_018592735.1, WP_018590120.1, WP_018591918.1, WP_018591919.1